Pathway: Homologous recombination - Paenibacillus sp. IHBB 10380
KEGG pathway pih03440
Organism: Paenibacillus sp. IHBB 10380 (Prokaryotes > Bacteria > Bacilli > Paenibacillus)
Genes are placed on KEGG's reference pathway by orthology. The organism may not use every step.
Class: Genetic Information Processing > Replication and repair

[Genes]
  UB51_02520: single-stranded DNA exonuclease [K07462; EC 3.1.-.-]
  UB51_21970: single-stranded DNA-binding protein [K03111]
  UB51_22090: recombinase RecF [K03629]
  UB51_03485: DNA recombination protein RecO [K03584]
  UB51_22710: recombinase RecR [K06187]
  UB51_12255: recombinase RecA [K03553]
  UB51_15115: DNA polymerase I [K02335; EC 2.7.7.7]
  UB51_02450: ATP-dependent DNA helicase RuvA [K03550]
  UB51_02455: ATP-dependent DNA helicase RuvB [K03551; EC 5.6.2.4]
  UB51_12980: crossover junction endodeoxyribonuclease RuvC [K01159; EC 3.1.21.10]
  UB51_02445: Holliday junction resolvase [K01159; EC 3.1.21.10]
  UB51_04480: ATP-dependent DNA helicase [K03655; EC 5.6.2.4]
  UB51_15210: DNA polymerase III subunit alpha [K02337; EC 2.7.7.7]
  polC (UB51_12425): DNA polymerase III PolC [K03763; EC 2.7.7.7]
  UB51_22080: DNA polymerase III subunit beta [K02338; EC 2.7.7.7]
  UB51_22700: DNA polymerase III subunit gamma/tau [K02343; EC 2.7.7.7]
  UB51_03205: DNA polymerase III subunit delta [K02340; EC 2.7.7.7]
  UB51_22200: ATPase [K02341; EC 2.7.7.7]
  UB51_14205: DNA polymerase III subunit epsilon [K02342; EC 2.7.7.7]
  UB51_02955: DNA polymerase III subunit epsilon [K02342; EC 2.7.7.7]
  UB51_04415: primosomal protein DnaI [K04066; EC 5.6.2.4]
